One subsystem of 861450.3 (emmamglass/ProbioticsAndWomensHealth), a genome-scale metabolic model of Megasphaera geminata F0357: 19 reactions and 28 genes.
The model file names no subsystems; reactions are grouped by the subsystem or pathway that their identifiers have in BiGG, VMH, KEGG or MetaCyc, so a group may be only a fragment of its pathway.
Identifiers like mhw:ACT01_01290 are KEGG genes, often of other species, which seem to stand in for this genome's matching genes.

- NAD + L-Homoserine <=> NADH + L-Aspartate4-semialdehyde + H+ in the cytosol. Homoserine Dehydrogenase (EC 1.1.1.3), encoded by mhw:ACT01_01290.
- NADP + L-Homoserine <=> NADPH + H+ + L-Aspartate4-semialdehyde in the cytosol. Homoserine Dehydrogenase (EC 1.1.1.3), encoded by mhw:ACT01_01290.
- NADPH + H+ + 4-Phospho-L-aspartate <=> NADP + Phosphate + L-Aspartate4-semialdehyde in the cytosol. Aspartate-Semialdehyde Dehydrogenase (EC 1.2.1.11), encoded by kci:CKCE_0405 or meg:DKB62_10240.
- 3-Phosphoglycerate + NAD <=> 3-Phosphonooxypyruvate + NADH + H+ in the cytosol. Phosphoglycerate Dehydrogenase (EC 1.1.1.95), encoded by meg:DKB62_08690 or med:MELS_0211 or mhw:ACT01_01575 or meg:DKB62_07100.
- 2-Oxoglutarate + phosphoserine <=> L-Glutamate + 3-Phosphonooxypyruvate in the cytosol. 3Php Transaminase (EC 2.6.1.52), encoded by mhw:ACT01_01580 or med:MELS_0903.
- Glycerate + NADP <=> Hydroxypyruvate + NADPH + H+ in the cytosol. D-Glycerate Dehydrogenase (EC 1.1.1.79, 1.1.1.81), encoded by ros:CTJ15_10435.
- NAD + Glycerate <=> NADH + H+ + Hydroxypyruvate in the cytosol. D-Glycerate Dehydrogenase (EC 1.1.1.26, 1.1.1.29, 1.1.1.81), encoded by ros:CTJ15_10435.
- ATP + L-Aspartate <=> 4-Phospho-L-aspartate + ADP in the cytosol. Aspartate Kinase (EC 2.7.2.4), encoded by mhw:ACT01_10755 or med:MELS_2095.
- Ectoine + H2O <=> (2S)-2-acetamido-4-aminobutanoate in the cytosol. R09800 (EC 3.5.4.44), encoded by rel:REMIM1_PC00118 or kpul:GXN76_11640 or aqt:FN924_17770.
- L-Allothreonine <=> Glycine + Acetaldehyde in the cytosol. Rxn0-5234.M.Chlamyexp.L-Allo-Threonine (EC 4.1.2.48, 4.1.2.49, 4.1.2.5), encoded by meg:DKB62_02245.
- L-Threonine <=> Glycine + Acetaldehyde in the cytosol. Threonine Aldolase (EC 4.1.2.5), encoded by meg:DKB62_02245.
- phosphoserine + H2O => Phosphate + L-Serine in the cytosol. L-O-Phosphoserine phosphohydrolase (EC 3.1.3.3), encoded by med:MELS_0905.
- L-Serine + Indoleglycerol phosphate <=> H2O + L-Tryptophan + Glyceraldehyde3-phosphate in the cytosol. Tryptophan Synthase (EC 4.2.1.20), encoded by meg:DKB62_04980 or med:MELS_0252.
- L-Serine => NH3 + Pyruvate in the cytosol. L-Serine Ammonia-Lyase (EC 4.2.1.13, 4.3.1.17, 4.3.1.19), encoded by mhw:ACT01_00970 or meg:DKB62_10480 or mau:Micau_0979 or meg:DKB62_04235.
- CDP-diacylglycerol + L-Serine <=> CMP + H+ + ps_BS in the cytosol. Cdp-Diacylglycerol:L-Serine 3-Phosphatidyltransferase (EC 2.7.8.8), encoded by meg:DKB62_04530.
- Dihydrolipolprotein + NAD <=> Lipoylprotein + NADH + H+ in the cytosol. dihydrolipoylprotein:NAD+ oxidoreductase (EC 1.8.1.4), encoded by tpe:Tpen_1824 or csq:CSCA_2261.
- ATP + L-Homoserine => ADP + H+ + O-Phospho-L-homoserine in the cytosol. ATP:L-homoserine O-phosphotransferase (EC 2.7.1.39), encoded by meg:DKB62_08950.
- O-Phospho-L-homoserine + H2O => Phosphate + L-Threonine in the cytosol. O-Phospho-L-homoserine phospho-lyase (adding water) (EC 4.2.3.1, 4.2.99.2), encoded by med:MELS_1583.
- L-Threonine => NH3 + 2-Oxobutyrate in the cytosol. L-serine dehydratase (EC 4.3.1.19), encoded by meg:DKB62_10480 or mau:Micau_0979.

Genes: mhw:ACT01_01290, meg:DKB62_04980, med:MELS_0252, mhw:ACT01_00970, meg:DKB62_10480, mau:Micau_0979, meg:DKB62_04235, meg:DKB62_08690, med:MELS_0211, mhw:ACT01_01575, meg:DKB62_07100, ros:CTJ15_10435, mhw:ACT01_10755, med:MELS_2095, rel:REMIM1_PC00118, kpul:GXN76_11640, aqt:FN924_17770, meg:DKB62_02245, med:MELS_0905, mhw:ACT01_01580, med:MELS_0903, med:MELS_1583, kci:CKCE_0405, meg:DKB62_10240, tpe:Tpen_1824, csq:CSCA_2261, meg:DKB62_04530, meg:DKB62_08950

Subsystem: Glycine, serine and threonine metabolism